Riboflavin metabolism in an organism or community that the file does not name
Subsystem of P3_C1 (Mvgnu/glyclact), a genome-scale metabolic model of an organism or community that the file does not name. It holds 3 reactions and 5 genes.
The model file names no subsystems; reactions are grouped by the subsystem or pathway that their identifiers have in BiGG, VMH, KEGG or MetaCyc, so a group may be only a fragment of its pathway.

- FMN C17H19N4O9P + H2O -> Phosphate + Riboflavin C17H20N4O6 in the cytosol. Acid phosphatase (FMN) (EC 3.1.3.102, 3.1.3.2), encoded by JPAIHIEJ_00827 or JPAIHIEJ_01338 or JPAIHIEJ_01981.
- GTP + 3 H2O -> 2 5 Diamino 6 hydroxy 4 5 phosphoribosylamino pyrimidine + Formate + 2 H+ + Diphosphate in the cytosol. GTP cyclohydrolase II, encoded by JPAIHIEJ_01556.
- 2 5 Diamino 6 hydroxy 4 5 phosphoribosylamino pyrimidine + H2O + H+ -> 5-Amino-6-(5'-phosphoribosylamino)uracil + Ammonium in the cytosol. Diaminohydroxyphosphoribosylaminopyrimidine deaminase, encoded by JPAIHIEJ_01554.

Genes: JPAIHIEJ_00827, JPAIHIEJ_01338, JPAIHIEJ_01981, JPAIHIEJ_01554, JPAIHIEJ_01556